Path2Models BMID000000142130: Lipopolysaccharide biosynthesis
Organism: Chlamydia trachomatis Ia/SotonIa1
12 reactions and 16 genes.
The model assigns no subsystems; reactions are grouped by the KEGG pathway of their KEGG reaction, so a group may be only a fragment of its pathway. Arrows are two-way because the pipeline did not curate directions.

1. R05146 (MNXR37169_i), EC 2.3.1.-
   (KDO)2-(lauroyl)-lipid IVA + holo-[acyl-carrier protein] <-> a dodecanoyl-[acp] + (KDO)2-lipid IVA  (intracellular)
   Genes: SOTONIA1_00011 or MetaCyc_GJU4_11_MONOMER

2. CMP-3-deoxy-D-manno-oct-2-ulosonate:(KDO)-lipid IVA 3-deoxy-D-manno-oct-2-ulosonate transferase (MNXR3620_i), EC 2.4.99.13
   H(+) + CMP + (KDO)2-lipid IVA <-> (KDO)-lipid IVA + CMP-3-deoxy-D-manno-octulosonate  (intracellular)
   Genes: SOTONIA1_00217 or MetaCyc_GJU4_219_MONOMER

3. CTP:3-deoxy-D-manno-octulosonate cytidylyltransferase (MNXR3174_i), EC 2.7.7.38
   H(+) + diphosphate(3-) + CMP-3-deoxy-D-manno-octulosonate <-> CTP(3-) + 3-deoxy-D-manno-octulosonate  (intracellular)
   Genes: SOTONIA1_00189 or MetaCyc_GJU4_191_MONOMER

4. 3-Deoxy-D-manno-octulosonate-8-phosphate 8-phosphohydrolase (MNXR3175_i), EC 3.1.3.45
   phosphate + 3-deoxy-D-manno-octulosonate <-> 8-phosphonato-3-deoxy-D-manno-oct-2-ulosonate(3-) + H2O  (intracellular)

5. phosphoenolpyruvate:D-arabinose-5-phosphate C-(1-carboxyvinyl)transferase (phosphate-hydrolysing, 2-carboxy-2-oxoethyl-forming) (MNXR3176_i), EC 2.5.1.55, 4.1.2.16
   D-arabinose 5-phosphate + H2O + phosphoenolpyruvate <-> 8-phosphonato-3-deoxy-D-manno-oct-2-ulosonate(3-) + phosphate  (intracellular)
   Genes: SOTONIA1_00697 or MetaCyc_GJU4_691_MONOMER

6. CMP-3-deoxy-D-manno-oct-2-ulosonate:lipid IVA 3-deoxy-D-manno-oct-2-ulosonate transferase (MNXR3619_i), EC 2.4.99.12
   H(+) + (KDO)-lipid IVA + CMP <-> lipid IVA(4-) + CMP-3-deoxy-D-manno-octulosonate  (intracellular)
   Genes: SOTONIA1_00217 or MetaCyc_GJU4_219_MONOMER

7. ATP:2,3,2',3'-tetrakis(3-hydroxytetradecanoyl)-D-glucosaminyl-beta-D-1,6-glucosaminyl-alpha-phosphate 4-O'-phosphotransferase (MNXR5010_i), EC 2.7.1.130
   H(+) + lipid IVA(4-) + ADP <-> lipid A disaccharide + ATP  (intracellular)
   Genes: SOTONIA1_00423 or MetaCyc_GJU4_424_MONOMER

8. UDP-2,3-bis(3-hydroxytetradecanoyl)glucosamine:2,3-bis-(3-hydroxytetradecanoyl)-alpha-D-glucosaminyl-1-phosphate 2,3-bis(3-hydroxytetradecanoyl)-glucosaminyltransferase (MNXR55674_i), EC 2.4.1.182
   H(+) + lipid A disaccharide + UDP <-> UDP-2,3-bis(3-hydroxytetradecanoyl)-D-glucosamine(2-) + lipid X(2-)  (intracellular)
   Genes: SOTONIA1_00432 or MetaCyc_GJU4_433_MONOMER

9. UDP-2,3-bis[(3R)-3-hydroxymyristoyl]-alpha-D-glucosamine 2,3-bis[(3R)-3-hydroxymyristoyl]-beta-D-glucosaminyl 1-phosphate phosphohydrolase (MNXR5314_i), EC 3.6.1.54
   2 H(+) + lipid X(2-) + UMP(2-) <-> UDP-2,3-bis(3-hydroxytetradecanoyl)-D-glucosamine(2-) + H2O  (intracellular)

10. (3R)-3-hydroxymyristoyl-[acyl-carrier protein]:UDP-3-O-[(3R)-3-hydroxymyristoyl]-alpha-D-glucosamine N-acetyltransferase (MNXR36061_i), EC 2.3.1.191
   UDP-2,3-bis(3-hydroxytetradecanoyl)-D-glucosamine(2-) + holo-[acyl-carrier protein] <-> (3R)-3-Hydroxytetradecanoyl-[acyl-carrier protein] + UDP-3-O-[(3R)-3-hydroxytetradecanoyl]-D-glucosamine(1-)  (intracellular)
   Genes: SOTONIA1_00254

11. (R)-3-Hydroxytetradecanoly-[acyl-carrier-protein]:UDP-N-acetyl-glucosamine 3-O-(3-hydroxytetradecanoyl)transferase (MNXR36064_i), EC 2.3.1.129
   UDP-3-O-[(3R)-3-hydroxytetradecanoyl]-N-acetyl-alpha-D-glucosamine + holo-[acyl-carrier protein] <-> (3R)-3-Hydroxytetradecanoyl-[acyl-carrier protein] + UDP-N-acetyl-alpha-D-glucosamine(2-)  (intracellular)
   Genes: SOTONIA1_00565

12. UDP-3-O-[(3R)-3-hydroxymyristoyl]-N-acetylglucosamine amidohydrolase (MNXR56025_i), EC 3.5.1.108
   H2O + UDP-3-O-[(3R)-3-hydroxytetradecanoyl]-N-acetyl-alpha-D-glucosamine <-> UDP-3-O-[(3R)-3-hydroxytetradecanoyl]-D-glucosamine(1-) + acetate  (intracellular)
   Genes: SOTONIA1_00567 or MetaCyc_GJU4_564_MONOMER

Genes: SOTONIA1_00189, MetaCyc_GJU4_191_MONOMER, SOTONIA1_00423, MetaCyc_GJU4_424_MONOMER, SOTONIA1_00432, MetaCyc_GJU4_433_MONOMER, SOTONIA1_00011, MetaCyc_GJU4_11_MONOMER, SOTONIA1_00217, MetaCyc_GJU4_219_MONOMER, SOTONIA1_00697, MetaCyc_GJU4_691_MONOMER, SOTONIA1_00254, SOTONIA1_00567, MetaCyc_GJU4_564_MONOMER, SOTONIA1_00565